One subsystem of Lactobacillus rhamnosus strain Lr032 (Tjmoutinho/Lactobacillus), a genome-scale metabolic model of Lacticaseibacillus rhamnosus: 7 reactions and 8 genes.
The model file names no subsystems; reactions are grouped by the subsystem or pathway that their identifiers have in BiGG, VMH, KEGG or MetaCyc, so a group may be only a fragment of its pathway.

1. L-Tyrosine:2-oxoglutarate aminotransferase, EC 2.6.1.1, 2.6.1.5, 2.6.1.57
   2-Oxoglutarate + L-Tyrosine ⇌ L-Glutamate + p-hydroxyphenylpyruvate  (cytosol)
   Genes: (47715__SBML_DOTaSBML_DOT__peg_._1394 or 47715__SBML_DOTaSBML_DOT__peg_._2025) or (47715__SBML_DOTaSBML_DOT__peg_._2811 or 47715__SBML_DOTaSBML_DOT__peg_._3345 or 47715__SBML_DOTaSBML_DOT__peg_._3346) or (47715__SBML_DOTaSBML_DOT__peg_._247 or 47715__SBML_DOTaSBML_DOT__peg_._3029 or 47715__SBML_DOTaSBML_DOT__peg_._499)

2. S-adenosyl-L-methionine:3-(all-trans-octaprenyl)benzene-1,2-diol 2-O-methyltransferase, EC 2.1.1.222
   S-Adenosyl-L-methionine + 2-Octaprenyl-6-hydroxyphenol → S-Adenosyl-homocysteine + H+ + 2-Octaprenyl-6-methoxyphenol  (cytosol)

3. all-trans-octaprenyl-diphosphate:4-hydroxybenzoate 3-octaprenyltransferase, EC 2.5.1.-, 2.5.1.39
   4-Hydroxybenzoate + Farnesylfarnesylgeraniol → PPi + H+ + 3-Octaprenyl-4-hydroxybenzoate  (cytosol)

4. 3-octaprenyl-4-hydroxybenzoate carboxy-lyase, EC 4.1.1.-
   H+ + 3-Octaprenyl-4-hydroxybenzoate → CO2 + 2-Octaprenylphenol  (cytosol)

5. rxn03397_c, EC 2.1.1.201
   S-Adenosyl-L-methionine + 2-Octaprenyl-6-methoxy-1,4-benzoquinone → S-Adenosyl-homocysteine + H+ + 2-Octaprenyl-3-methyl-6-methoxy-1,4-benzoquinone  (cytosol)

6. 2-Octaprenyl-3-methyl-6-methoxy-1,4-benzoquinone ,NADPH2:oxygen oxidoreductase, EC 1.14.13.-
   NADPH + O2 + H+ + 2-Octaprenyl-3-methyl-6-methoxy-1,4-benzoquinone → H2O + NADP + 2-Octaprenyl-3-methyl-5-hydroxy-6-methoxy-1,4-benzoquinone  (cytosol)

7. 3-demethylubiquinone-9 3-o-methyltransferase, EC 2.1.1.64
   S-Adenosyl-L-methionine + 2-Octaprenyl-3-methyl-5-hydroxy-6-methoxy-1,4-benzoquinone → S-Adenosyl-homocysteine + H+ + Ubiquinone-8  (cytosol)

Subsystem: Ubiquinone and other terpenoid-quinone biosynthesis